Pool reactions in Homo sapiens
Subsystem of blankName (saracardoso/Metabolic_Models), a genome-scale metabolic model of Homo sapiens. It holds 25 reactions and 19 genes.

reaction | equation | compartment | EC | gene rule | PMID
MAR00010 | 1-acylglycerol-VLDL pool + H2O -> glycerol + fatty acid-VLDL pool | cytosol | 3.1.1.23 | MGLL or ABHD12 or ABHD6 | - Closed in the default model.
MAR00011 | 0.5 fatty acid-chylomicron pool + 0.5 fatty acid-VLDL pool -> fatty acid-uptake pool | extracellular | - | - | - Closed in the default model.
MAR00012 | fatty acid-uptake pool -> 0.0001 (10Z)-heptadecenoic acid + 0.0001 (11Z,14Z)-eicosadienoic acid + 0.0001 (11Z,14Z,17Z)-eicosatrienoic acid + 0.0001 (13Z)-eicosenoic acid + 0.0001 (13Z)-octadecenoic acid + 0.0001 (13Z,16Z)-docosadienoic acid + 0.0001 (4Z,7Z,10Z,13Z,16Z)-DPA + 0.0001 (6Z,9Z)-octadecadienoic acid + 0.0001 (6Z,9Z,12Z,15Z,18Z)-TPA + 0.0001 (6Z,9Z,12Z,15Z,18Z,21Z)-THA + 0.0001 (7Z)-octadecenoic acid + 0.0001 (7Z)-tetradecenoic acid + 0.0001 (9E)-tetradecenoic acid + 0.0001 (9Z,12Z,15Z,18Z)-TTA + 0.0001 (9Z,12Z,15Z,18Z,21Z)-TPA + 0.0001 10,13,16,19-docosatetraenoic acid + 0.0001 10,13,16-docosatriynoic acid + 0.0001 12,15,18,21-tetracosatetraenoic acid + 0.0001 13,16,19-docosatrienoic acid + 0.0001 7-palmitoleic acid + 0.0001 8,11-eicosadienoic acid + 0.0001 9-eicosenoic acid + 0.0001 9-heptadecylenic acid + 0.0001 adrenic acid + 0.0082 arachidonate + 0.0001 behenic acid + 0.0001 cerotic acid + 0.0001 cis-cetoleic acid + 0.0001 cis-erucic acid + 0.0001 cis-gondoic acid + 0.0001 cis-vaccenic acid + 0.0041 DHA + 0.002 dihomo-gamma-linolenate + 0.0001 DPA + 0.0001 eicosanoate + 0.0001 elaidate + 0.001 EPA + 0.0001 gamma-linolenate + 0.0001 henicosanoic acid + 0.0001 lauric acid + 0.0001 lignocerate + 0.1535 linoleate + 0.0092 linolenate + 0.0001 margaric acid + 0.0001 mead acid + 0.0338 myristic acid + 0.0001 nervonic acid + 0.0001 nonadecylic acid + 0.3837 oleate + 0.0001 omega-3-arachidonic acid + 0.3015 palmitate + 0.0522 palmitolate + 0.0001 pentadecylic acid + 0.0001 physeteric acid + 0.046 stearate + 0.0001 stearidonic acid + 0.0001 tricosanoic acid + 0.0001 tridecylic acid + 0.0001 ximenic acid | extracellular | - | - | - Closed in the default model.
MAR00013 | HDL -> 20 cholesterol + 160 cholesterol-ester pool + HDL remnant | extracellular | 3.1.1.34 | LPL | - Closed in the default model.
MAR00014 | LDL -> 680 cholesterol + 1515 cholesterol-ester pool + LDL remnant | extracellular | 3.1.1.34 | LPL | - Closed in the default model.
MAR00477 | 2 bile-PC pool + PC-LD pool + PE-LD pool -> phospholipids extracellular pool | extracellular | - | - | - Closed in the default model.
MAR01185 | 4(R)-hydroxy-dodec-(6Z)-enoate + CoA -> (2E)-dodecenoyl-CoA + H+ + O2 | mitochondria | - | - | -
MAR01227 | 4(S)-hydroxy-dodec-(6Z)-enoate + CoA -> (2E)-dodecenoyl-CoA + H+ + O2 | mitochondria | - | - | -
MAR05233 | HDL remnant -> 2 apoA1 + 30 H+ + 90 PC-LD pool + 25 PE-LD pool + 30 PS-LD pool + 75 SM pool | lysosome | - | - | - Closed in the default model.
MAR05234 | 2 apoA1 + 20 cholesterol + 160 cholesterol-ester pool + 30 H+ + 90 PC-LD pool + 25 PE-LD pool + 30 PS-LD pool + 75 SM pool -> HDL | endoplasmic reticulum | - | - | -
MAR05238 | LDL remnant -> 25 2-lysolecithin pool + apoB100 + 110 CDP-diacylglycerol-LD-PI pool + 220 H+ + 425 PC-LD pool + 30 PE-LD pool + 160 SM pool | lysosome | - | - | -
MAR05239 | 25 2-lysolecithin pool + apoB100 + 110 CDP-diacylglycerol-LD-PI pool + 680 cholesterol + 1515 cholesterol-ester pool + 220 H+ + 425 PC-LD pool + 30 PE-LD pool + 160 SM pool -> LDL | endoplasmic reticulum | - | - | - Closed in the default model.
MAR05243 | VLDL remnant -> 165 2-lysolecithin pool + apoB100 + 7 apoE + 500 cholesterol + 1645 cholesterol-ester pool + H+ + 2165 PC-LD pool + 185 PE-LD pool + PI pool + 755 SM pool | lysosome | - | - | - Closed in the default model.
cholesterol-ester pool formation and breakdown | cholesterol-ester pool -> 0.0004 cholesterol-ester-10,13,16,19-docosa + 0.0004 cholesterol-ester-10,13,16-docosa + 0.0004 cholesterol-ester-10-hepta + 0.0004 cholesterol-ester-11,14,17-eico + 0.0004 cholesterol-ester-11,14-eicosa + 0.0004 cholesterol-ester-11-docose + 0.0004 cholesterol-ester-11-eico + 0.0004 cholesterol-ester-12,15,18,21-tetracosa + 0.0004 cholesterol-ester-13,16,19-doco + 0.0004 cholesterol-ester-13,16-docosa + 0.0004 cholesterol-ester-13-docose + 0.0004 cholesterol-ester-13-eicose + 0.0004 cholesterol-ester-13-octade + 0.0004 cholesterol-ester-15-tetra + 0.0278 cholesterol-ester-4,7,10,13,16,19-doco + 0.0038 cholesterol-ester-4,7,10,13,16-docosa + 0.0116 cholesterol-ester-5,8,11,14,17-eico + 0.0004 cholesterol-ester-5,8,11-eico + 0.0004 cholesterol-ester-5-tetra + 0.0004 cholesterol-ester-6,9,12,15,18,21-tetra + 0.0004 cholesterol-ester-6,9,12,15,18-tetraco + 0.0025 cholesterol-ester-6,9,12,15-octa + 0.0004 cholesterol-ester-6,9-octa + 0.0059 cholesterol-ester-7,10,13,16,19-docosa + 0.0014 cholesterol-ester-7,10,13,16-docosa + 0.0004 cholesterol-ester-7-hexa + 0.0004 cholesterol-ester-7-octade + 0.0004 cholesterol-ester-7-tetrade + 0.0115 cholesterol-ester-8,11,14,17-eico + 0.0004 cholesterol-ester-8,11-eico + 0.0004 cholesterol-ester-9,12,15,18,21-tetra + 0.0004 cholesterol-ester-9,12,15,18-tetraco + 0.0004 cholesterol-ester-9-eicose + 0.0004 cholesterol-ester-9-heptade + 0.0004 cholesterol-ester-9-octa + 0.0004 cholesterol-ester-9-tetrade + 0.1083 cholesterol-ester-arach + 0.025 cholesterol-ester-cis-vac + 0.0215 cholesterol-ester-dihomo-gamma + 0.0004 cholesterol-ester-docosa + 0.0004 cholesterol-ester-eico + 0.0029 cholesterol-ester-gamma-lin + 0.0004 cholesterol-ester-heneico + 0.0004 cholesterol-ester-hepta + 0.0004 cholesterol-ester-hexacosa + 0.0004 cholesterol-ester-hexecose + 0.0004 cholesterol-ester-laur + 0.1915 cholesterol-ester-lin + 0.0084 cholesterol-ester-linolen + 0.0133 cholesterol-ester-myrist + 0.0004 cholesterol-ester-nanode + 0.1545 cholesterol-ester-ol + 0.222 cholesterol-ester-palm + 0.0219 cholesterol-ester-palmn + 0.0004 cholesterol-ester-penta + 0.1498 cholesterol-ester-stea + 0.0004 cholesterol-ester-tetraco + 0.0004 cholesterol-ester-trico + 0.0004 cholesterol-ester-tridec | lysosome | - | - | - Closed in the default model.
MAR05244 | 165 2-lysolecithin pool + apoB100 + 7 apoE + 500 cholesterol + 1645 cholesterol-ester pool + H+ + 2165 PC-LD pool + 185 PE-LD pool + PI pool + 755 SM pool + 10385 TAG-VLDL pool -> VLDL | endoplasmic reticulum | - | - | - Closed in the default model.
MAR05247 | chylomicron remnant -> 2-lysolecithin pool + apoB48 + apoE + 2 cholesterol + 3 cholesterol-ester pool + 2 H+ + PC-LD pool + PE-LD pool + PI pool + PS-LD pool + SM pool + 90 TAG-chylomicron pool | lysosome | - | - | - Closed in the default model.
MAR09022 | TAG-extraction -> 0.5 TAG-chylomicron pool + 0.5 TAG-VLDL pool | extracellular | - | - | -
1-acylglycerol-3-phosphate pool formation and breakdown | 1-acylglycerol-3P pool <-> 0.0004 1-acylglycerol-3P-10,13,16,19-doco + 0.0004 1-acylglycerol-3P-10,13,16-docosa + 0.0004 1-acylglycerol-3P-10-heptade + 0.0004 1-acylglycerol-3P-11,14,17-eico + 0.0004 1-acylglycerol-3P-11,14-eicosa + 0.0004 1-acylglycerol-3P-11-docose + 0.0004 1-acylglycerol-3P-11-eico + 0.0004 1-acylglycerol-3P-12,15,18,21-tetra + 0.0004 1-acylglycerol-3P-13,16,19-doco + 0.0004 1-acylglycerol-3P-13,16-docosa + 0.0004 1-acylglycerol-3P-13-docose + 0.0004 1-acylglycerol-3P-13-eicose + 0.0004 1-acylglycerol-3P-13-octade + 0.0004 1-acylglycerol-3P-15-tetra + 0.0278 1-acylglycerol-3P-4,7,10,13,16,19-doco + 0.0038 1-acylglycerol-3P-4,7,10,13,16-docosa + 0.0116 1-acylglycerol-3P-5,8,11,14,17-eico + 0.0004 1-acylglycerol-3P-5,8,11-eico + 0.0004 1-acylglycerol-3P-5-tetrade + 0.0004 1-acylglycerol-3P-6,9,12,15,18,21-tetra + 0.0004 1-acylglycerol-3P-6,9,12,15,18-tetraco + 0.0025 1-acylglycerol-3P-6,9,12,15-octa + 0.0004 1-acylglycerol-3P-6,9-octa + 0.0059 1-acylglycerol-3P-7,10,13,16,19-docosa + 0.0014 1-acylglycerol-3P-7,10,13,16-docosa + 0.0004 1-acylglycerol-3P-7-hexade + 0.0004 1-acylglycerol-3P-7-octade + 0.0004 1-acylglycerol-3P-7-tetrade + 0.0115 1-acylglycerol-3P-8,11,14,17-eico + 0.0004 1-acylglycerol-3P-8,11-eico + 0.0004 1-acylglycerol-3P-9,12,15,18,21-tetra + 0.0004 1-acylglycerol-3P-9,12,15,18-tetraco + 0.0004 1-acylglycerol-3P-9-eicose + 0.0004 1-acylglycerol-3P-9-heptade + 0.0004 1-acylglycerol-3P-9-octade + 0.0004 1-acylglycerol-3P-9-tetrade + 0.1083 1-acylglycerol-3P-arach + 0.025 1-acylglycerol-3P-cis-vac + 0.0215 1-acylglycerol-3P-dihomo-gamma + 0.0004 1-acylglycerol-3P-docosa + 0.0004 1-acylglycerol-3P-eico + 0.0029 1-acylglycerol-3P-gamma-lin + 0.0004 1-acylglycerol-3P-heneico + 0.0004 1-acylglycerol-3P-heptade + 0.0004 1-acylglycerol-3P-hexacosa + 0.0004 1-acylglycerol-3P-hexecose + 0.0004 1-acylglycerol-3P-laur + 0.1915 1-acylglycerol-3P-lin + 0.0084 1-acylglycerol-3P-linolen + 0.0133 1-acylglycerol-3P-myrist + 0.0004 1-acylglycerol-3P-nanode + 0.1545 1-acylglycerol-3P-ol + 0.222 1-acylglycerol-3P-palm + 0.0219 1-acylglycerol-3P-palmn + 0.0004 1-acylglycerol-3P-pentade + 0.1498 1-acylglycerol-3P-stea + 0.0004 1-acylglycerol-3P-tetraco + 0.0004 1-acylglycerol-3P-trico + 0.0004 1-acylglycerol-3P-tridec | cytosol | - | - | -
MAR00561 | 0.0001 1-acylglycerol-3P-10,13,16,19-doco + 0.0001 1-acylglycerol-3P-10,13,16-docosa + 0.0001 1-acylglycerol-3P-10-heptade + 0.0001 1-acylglycerol-3P-11,14,17-eico + 0.0001 1-acylglycerol-3P-11,14-eicosa + 0.0001 1-acylglycerol-3P-11-docose + 0.0001 1-acylglycerol-3P-11-eico + 0.0001 1-acylglycerol-3P-12,15,18,21-tetra + 0.0001 1-acylglycerol-3P-13,16,19-doco + 0.0001 1-acylglycerol-3P-13,16-docosa + 0.0001 1-acylglycerol-3P-13-docose + 0.0001 1-acylglycerol-3P-13-eicose + 0.0001 1-acylglycerol-3P-13-octade + 0.0001 1-acylglycerol-3P-15-tetra + 0.0081 1-acylglycerol-3P-4,7,10,13,16,19-doco + 0.0016 1-acylglycerol-3P-4,7,10,13,16-docosa + 0.0003 1-acylglycerol-3P-5,8,11,14,17-eico + 0.0001 1-acylglycerol-3P-5,8,11-eico + 0.0001 1-acylglycerol-3P-5-tetrade + 0.0001 1-acylglycerol-3P-6,9,12,15,18,21-tetra + 0.0001 1-acylglycerol-3P-6,9,12,15,18-tetraco + 0.0025 1-acylglycerol-3P-6,9,12,15-octa + 0.0001 1-acylglycerol-3P-6,9-octa + 0.0018 1-acylglycerol-3P-7,10,13,16,19-docosa + 0.0032 1-acylglycerol-3P-7,10,13,16-docosa + 0.0229 1-acylglycerol-3P-7-hexade + 0.0001 1-acylglycerol-3P-7-octade + 0.0001 1-acylglycerol-3P-7-tetrade + 0.0001 1-acylglycerol-3P-8,11,14,17-eico + 0.0001 1-acylglycerol-3P-8,11-eico + 0.0001 1-acylglycerol-3P-9,12,15,18,21-tetra + 0.0001 1-acylglycerol-3P-9,12,15,18-tetraco + 0.0001 1-acylglycerol-3P-9-eicose + 0.0001 1-acylglycerol-3P-9-heptade + 0.0001 1-acylglycerol-3P-9-octade + 0.0001 1-acylglycerol-3P-9-tetrade + 0.0521 1-acylglycerol-3P-arach + 0.0217 1-acylglycerol-3P-cis-vac + 0.0023 1-acylglycerol-3P-dihomo-gamma + 0.0001 1-acylglycerol-3P-docosa + 0.0001 1-acylglycerol-3P-eico + 0.003 1-acylglycerol-3P-gamma-lin + 0.0001 1-acylglycerol-3P-heneico + 0.0001 1-acylglycerol-3P-heptade + 0.0001 1-acylglycerol-3P-hexacosa + 0.0001 1-acylglycerol-3P-hexecose + 0.0001 1-acylglycerol-3P-laur + 0.281 1-acylglycerol-3P-lin + 0.0119 1-acylglycerol-3P-linolen + 0.0024 1-acylglycerol-3P-myrist + 0.0001 1-acylglycerol-3P-nanode + 0.4226 1-acylglycerol-3P-ol + 0.12 1-acylglycerol-3P-palm + 0.0001 1-acylglycerol-3P-palmn + 0.0001 1-acylglycerol-3P-pentade + 0.0384 1-acylglycerol-3P-stea + 0.0001 1-acylglycerol-3P-tetraco + 0.0001 1-acylglycerol-3P-trico + 0.0001 1-acylglycerol-3P-tridec -> 1-acylglycerol-3P-bile-PC pool | cytosol | - | - | 3111757 Closed in the default model.
acyl-CoA pool formation and breakdown | acyl-CoA pool <-> 0.0004 (10Z)-heptadecenoyl-CoA + 0.0004 (11Z)-docosenoyl-CoA + 0.0004 (11Z)-eicosenoyl-CoA + 0.0004 (11Z,14Z)-eicosadienoyl-CoA + 0.0004 (11Z,14Z,17Z)-eicosatrienoyl-CoA + 0.0004 (13Z)-docosenoyl-CoA + 0.0004 (13Z)-eicosenoyl-CoA + 0.0004 (13Z)-octadecenoyl-CoA + 0.0004 (13Z,16Z)-docosadienoyl-CoA + 0.0004 (15Z)-tetracosenoyl-CoA + 0.0038 (4Z,7Z,10Z,13Z,16Z)-docosapentaenoyl-CoA + 0.0278 (4Z,7Z,10Z,13Z,16Z,19Z)-docosahexaenoyl-CoA + 0.0004 (5Z,8Z,11Z)-eicosatrienoyl-CoA + 0.0116 (5Z,8Z,11Z,14Z,17Z)-eicosapentaenoyl-CoA + 0.0004 (6Z,9Z)-octadecadienoyl-CoA + 0.0025 (6Z,9Z,12Z,15Z)-octadecatetraenoyl-CoA + 0.0004 (6Z,9Z,12Z,15Z,18Z)-tetracosapentaenoyl-CoA + 0.0004 (6Z,9Z,12Z,15Z,18Z,21Z)-tetracosahexaenoyl-CoA + 0.0004 (7Z)-octadecenoyl-CoA + 0.0004 (7Z)-tetradecenoyl-CoA + 0.0014 (7Z,10Z,13Z,16Z)-docosatetraenoyl-CoA + 0.0059 (7Z,10Z,13Z,16Z,19Z)-docosapentaenoyl-CoA + 0.0004 (8Z,11Z)-eicosadienoyl-CoA + 0.0115 (8Z,11Z,14Z,17Z)-eicosatetraenoyl-CoA + 0.0004 (9E)-octadecenoyl-CoA + 0.0004 (9E)-tetradecenoyl-CoA + 0.0004 (9Z,12Z,15Z,18Z)-tetracosatetraenoyl-CoA + 0.0004 (9Z,12Z,15Z,18Z,21Z)-tetracosapentaenoyl-CoA + 0.0004 10,13,16,19-docosatetraenoyl-CoA + 0.0004 10,13,16-docosatrienoyl-CoA + 0.0004 12,15,18,21-tetracosatetraenoyl-CoA + 0.0004 13,16,19-docosatrienoyl-CoA + 0.0004 5-tetradecenoyl-CoA + 0.0004 7-hexadecenoyl-CoA + 0.0004 9-eicosenoyl-CoA + 0.0004 9-heptadecenoyl-CoA + 0.1083 arachidonyl-CoA + 0.025 cis-vaccenoyl-CoA + 0.0215 dihomo-gamma-linolenoyl-CoA + 0.0004 docosanoyl-CoA + 0.0004 eicosanoyl-CoA + 0.0029 gamma-linolenoyl-CoA + 0.0004 heneicosanoyl-CoA + 0.0004 heptadecanoyl-CoA + 0.0004 hexacosanoyl-CoA + 0.0004 hexacosenoyl-CoA + 0.0004 lauroyl-CoA + 0.0084 linolenoyl-CoA + 0.1915 linoleoyl-CoA + 0.0133 myristoyl-CoA + 0.0004 nonadecanoyl-CoA + 0.1545 oleoyl-CoA + 0.0219 palmitoleoyl-CoA + 0.222 palmitoyl-CoA + 0.0004 pentadecanoyl-CoA + 0.1498 stearoyl-CoA + 0.0004 tetracosanoyl-CoA + 0.0004 tricosanoyl-CoA + 0.0004 tridecanoyl-CoA | cytosol | - | - | -
MAR00553 | 0.0001 (10Z)-heptadecenoyl-CoA + 0.0001 (11Z)-docosenoyl-CoA + 0.0001 (11Z)-eicosenoyl-CoA + 0.0001 (11Z,14Z)-eicosadienoyl-CoA + 0.0001 (11Z,14Z,17Z)-eicosatrienoyl-CoA + 0.0001 (13Z)-docosenoyl-CoA + 0.0001 (13Z)-eicosenoyl-CoA + 0.0001 (13Z)-octadecenoyl-CoA + 0.0001 (13Z,16Z)-docosadienoyl-CoA + 0.0001 (15Z)-tetracosenoyl-CoA + 0.0016 (4Z,7Z,10Z,13Z,16Z)-docosapentaenoyl-CoA + 0.0081 (4Z,7Z,10Z,13Z,16Z,19Z)-docosahexaenoyl-CoA + 0.0001 (5Z,8Z,11Z)-eicosatrienoyl-CoA + 0.0003 (5Z,8Z,11Z,14Z,17Z)-eicosapentaenoyl-CoA + 0.0001 (6Z,9Z)-octadecadienoyl-CoA + 0.0025 (6Z,9Z,12Z,15Z)-octadecatetraenoyl-CoA + 0.0001 (6Z,9Z,12Z,15Z,18Z)-tetracosapentaenoyl-CoA + 0.0001 (6Z,9Z,12Z,15Z,18Z,21Z)-tetracosahexaenoyl-CoA + 0.0001 (7Z)-octadecenoyl-CoA + 0.0001 (7Z)-tetradecenoyl-CoA + 0.0032 (7Z,10Z,13Z,16Z)-docosatetraenoyl-CoA + 0.0018 (7Z,10Z,13Z,16Z,19Z)-docosapentaenoyl-CoA + 0.0001 (8Z,11Z)-eicosadienoyl-CoA + 0.0001 (8Z,11Z,14Z,17Z)-eicosatetraenoyl-CoA + 0.0001 (9E)-octadecenoyl-CoA + 0.0001 (9E)-tetradecenoyl-CoA + 0.0001 (9Z,12Z,15Z,18Z)-tetracosatetraenoyl-CoA + 0.0001 (9Z,12Z,15Z,18Z,21Z)-tetracosapentaenoyl-CoA + 0.0001 10,13,16,19-docosatetraenoyl-CoA + 0.0001 10,13,16-docosatrienoyl-CoA + 0.0001 12,15,18,21-tetracosatetraenoyl-CoA + 0.0001 13,16,19-docosatrienoyl-CoA + 0.0001 5-tetradecenoyl-CoA + 0.0229 7-hexadecenoyl-CoA + 0.0001 9-eicosenoyl-CoA + 0.0001 9-heptadecenoyl-CoA + 0.0521 arachidonyl-CoA + 0.0217 cis-vaccenoyl-CoA + 0.0023 dihomo-gamma-linolenoyl-CoA + 0.0001 docosanoyl-CoA + 0.0001 eicosanoyl-CoA + 0.003 gamma-linolenoyl-CoA + 0.0001 heneicosanoyl-CoA + 0.0001 heptadecanoyl-CoA + 0.0001 hexacosanoyl-CoA + 0.0001 hexacosenoyl-CoA + 0.0001 lauroyl-CoA + 0.0119 linolenoyl-CoA + 0.281 linoleoyl-CoA + 0.0024 myristoyl-CoA + 0.0001 nonadecanoyl-CoA + 0.4226 oleoyl-CoA + 0.0001 palmitoleoyl-CoA + 0.12 palmitoyl-CoA + 0.0001 pentadecanoyl-CoA + 0.0384 stearoyl-CoA + 0.0001 tetracosanoyl-CoA + 0.0001 tricosanoyl-CoA + 0.0001 tridecanoyl-CoA -> acyl-CoA-bile-PC pool | cytosol | - | - | 3111757 Closed in the default model.
cholesterol-ester pool formation and breakdown | cholesterol-ester pool <-> 0.0004 cholesterol-ester-10,13,16,19-docosa + 0.0004 cholesterol-ester-10,13,16-docosa + 0.0004 cholesterol-ester-10-hepta + 0.0004 cholesterol-ester-11,14,17-eico + 0.0004 cholesterol-ester-11,14-eicosa + 0.0004 cholesterol-ester-11-docose + 0.0004 cholesterol-ester-11-eico + 0.0004 cholesterol-ester-12,15,18,21-tetracosa + 0.0004 cholesterol-ester-13,16,19-doco + 0.0004 cholesterol-ester-13,16-docosa + 0.0004 cholesterol-ester-13-docose + 0.0004 cholesterol-ester-13-eicose + 0.0004 cholesterol-ester-13-octade + 0.0004 cholesterol-ester-15-tetra + 0.0278 cholesterol-ester-4,7,10,13,16,19-doco + 0.0038 cholesterol-ester-4,7,10,13,16-docosa + 0.0116 cholesterol-ester-5,8,11,14,17-eico + 0.0004 cholesterol-ester-5,8,11-eico + 0.0004 cholesterol-ester-5-tetra + 0.0004 cholesterol-ester-6,9,12,15,18,21-tetra + 0.0004 cholesterol-ester-6,9,12,15,18-tetraco + 0.0025 cholesterol-ester-6,9,12,15-octa + 0.0004 cholesterol-ester-6,9-octa + 0.0059 cholesterol-ester-7,10,13,16,19-docosa + 0.0014 cholesterol-ester-7,10,13,16-docosa + 0.0004 cholesterol-ester-7-hexa + 0.0004 cholesterol-ester-7-octade + 0.0004 cholesterol-ester-7-tetrade + 0.0115 cholesterol-ester-8,11,14,17-eico + 0.0004 cholesterol-ester-8,11-eico + 0.0004 cholesterol-ester-9,12,15,18,21-tetra + 0.0004 cholesterol-ester-9,12,15,18-tetraco + 0.0004 cholesterol-ester-9-eicose + 0.0004 cholesterol-ester-9-heptade + 0.0004 cholesterol-ester-9-octa + 0.0004 cholesterol-ester-9-tetrade + 0.1083 cholesterol-ester-arach + 0.025 cholesterol-ester-cis-vac + 0.0215 cholesterol-ester-dihomo-gamma + 0.0004 cholesterol-ester-docosa + 0.0004 cholesterol-ester-eico + 0.0029 cholesterol-ester-gamma-lin + 0.0004 cholesterol-ester-heneico + 0.0004 cholesterol-ester-hepta + 0.0004 cholesterol-ester-hexacosa + 0.0004 cholesterol-ester-hexecose + 0.0004 cholesterol-ester-laur + 0.1915 cholesterol-ester-lin + 0.0084 cholesterol-ester-linolen + 0.0133 cholesterol-ester-myrist + 0.0004 cholesterol-ester-nanode + 0.1545 cholesterol-ester-ol + 0.222 cholesterol-ester-palm + 0.0219 cholesterol-ester-palmn + 0.0004 cholesterol-ester-penta + 0.1498 cholesterol-ester-stea + 0.0004 cholesterol-ester-tetraco + 0.0004 cholesterol-ester-trico + 0.0004 cholesterol-ester-tridec | endoplasmic reticulum | - | - | -
MAR00031 | 0.19 1,2-diacylglycerol-LD-TAG pool + 0.0014 1-acyl-PE pool + 0.0024 1-radyl-2-acyl-sn-glycero-3-phosphocholine + 0.0006 2-lysolecithin pool + 0.005 cholesterol + 0.34 cholesterol-ester pool + 0.0008 O-1-alk-1-enyl-2-acyl-sn-glycero-3-phosphoethanolamine + 0.0092 PC-LD pool + 0.0034 PE-LD pool + 0.0016 PI pool + 0.0002 PS-LD pool + 0.0004 SM pool + 0.44 TAG-LD pool + 0.005 fatty acid pool -> lipid droplet | cytosol | - | PLIN3 or FITM1 or PLIN2 or PLIN1 or PLIN4 or BSCL2 or CIDEA or FITM2 | - Closed in the default model.
MAR00032 | lipid droplet -> 0.19 1,2-diacylglycerol-LD-TAG pool + 0.0014 1-acyl-PE pool + 0.0024 1-radyl-2-acyl-sn-glycero-3-phosphocholine + 0.0006 2-lysolecithin pool + 0.005 cholesterol + 0.34 cholesterol-ester pool + 0.0008 O-1-alk-1-enyl-2-acyl-sn-glycero-3-phosphoethanolamine + 0.0092 PC-LD pool + 0.0034 PE-LD pool + 0.0016 PI pool + 0.0002 PS-LD pool + 0.0004 SM pool + 0.44 TAG-LD pool + 0.005 fatty acid pool | cytosol | - | PRKACA or PRKACB or PRKACG or FABP4 or PPP1CA or PPP1CC or PPP1CB | - Closed in the default model.
Fatty acid pool formation and breakdown | fatty acid pool -> 0.0004 (10Z)-heptadecenoic acid + 0.0004 (11Z,14Z)-eicosadienoic acid + 0.0004 (11Z,14Z,17Z)-eicosatrienoic acid + 0.0004 (13Z)-eicosenoic acid + 0.0004 (13Z)-octadecenoic acid + 0.0004 (13Z,16Z)-docosadienoic acid + 0.0038 (4Z,7Z,10Z,13Z,16Z)-DPA + 0.0004 (6Z,9Z)-octadecadienoic acid + 0.0004 (6Z,9Z,12Z,15Z,18Z)-TPA + 0.0004 (6Z,9Z,12Z,15Z,18Z,21Z)-THA + 0.0004 (7Z)-octadecenoic acid + 0.0004 (7Z)-tetradecenoic acid + 0.0004 (9E)-tetradecenoic acid + 0.0004 (9Z,12Z,15Z,18Z)-TTA + 0.0004 (9Z,12Z,15Z,18Z,21Z)-TPA + 0.0004 10,13,16,19-docosatetraenoic acid + 0.0004 10,13,16-docosatriynoic acid + 0.0004 12,15,18,21-tetracosatetraenoic acid + 0.0004 13,16,19-docosatrienoic acid + 0.0004 7-palmitoleic acid + 0.0004 8,11-eicosadienoic acid + 0.0004 9-eicosenoic acid + 0.0004 9-heptadecylenic acid + 0.0014 adrenic acid + 0.1083 arachidonate + 0.0004 behenic acid + 0.0004 cerotic acid + 0.0004 cis-cetoleic acid + 0.0004 cis-erucic acid + 0.0004 cis-gondoic acid + 0.025 cis-vaccenic acid + 0.0278 DHA + 0.0215 dihomo-gamma-linolenate + 0.0059 DPA + 0.0004 eicosanoate + 0.0004 elaidate + 0.0116 EPA + 0.0029 gamma-linolenate + 0.0004 henicosanoic acid + 0.0004 lauric acid + 0.0004 lignocerate + 0.1915 linoleate + 0.0084 linolenate + 0.0004 margaric acid + 0.0004 mead acid + 0.0133 myristic acid + 0.0004 nervonic acid + 0.0004 nonadecylic acid + 0.1545 oleate + 0.0115 omega-3-arachidonic acid + 0.222 palmitate + 0.0219 palmitolate + 0.0004 pentadecylic acid + 0.0004 physeteric acid + 0.1498 stearate + 0.0025 stearidonic acid + 0.0004 tricosanoic acid + 0.0004 tridecylic acid + 0.0004 ximenic acid | cytosol | - | - | - Closed in the default model.

Genes: MGLL, ABHD12, ABHD6, LPL, PLIN3, FITM1, PLIN2, PLIN1, PLIN4, BSCL2, CIDEA, FITM2, PRKACA, PRKACB, PRKACG, FABP4, PPP1CA, PPP1CC, PPP1CB